One subsystem of GCA_009680455.1 (dienerlab/2026_strain_course), a genome-scale metabolic model of an organism or community that the file does not name: 11 reactions and 2 genes.

- D-Ribulose5-phosphate <-> D-Xylulose5-phosphate in the cytosol. D-Ribulose-5-phosphate 3-epimerase (EC 5.1.3.1), encoded by WKRD01000002_1_130. KEGG R01529; MetaNetX MNXR104083.
- D-fructose-6-phosphate + Glyceraldehyde3-phosphate <-> D-Xylulose5-phosphate + D-Erythrose4-phosphate in the cytosol. D-Fructose 6-phosphate:D-glyceraldehyde-3-phosphate glycolaldehyde transferase (EC 2.2.1.1), encoded by WKRD01000002_1_334. KEGG R01067; MetaNetX MNXR106812.
- Glyceraldehyde3-phosphate + Sedoheptulose7-phosphate <-> ribose-5-phosphate + D-Xylulose5-phosphate in the cytosol. Sedoheptulose-7-phosphate:D-glyceraldehyde-3-phosphate glycolaldehyde transferase (EC 2.2.1.1), encoded by WKRD01000002_1_334. MetaNetX MNXR107105.
- ribose-5-phosphate + Aminofructose 6-phosphate <-> Sedoheptulose7-phosphate + Iminoerythrose 4-phosphate in the cytosol. sedoheptulose-7-phosphate:D-glyceraldehyde-3-phosphate glycolaldehydetransferase (EC 2.2.1.1), encoded by WKRD01000002_1_334. MetaNetX MNXR110376.
- TPP + Sedoheptulose7-phosphate <-> ribose-5-phosphate + 2-(1,2-Dihydroxyethyl)-TPP in the cytosol. D-Sedoheptulose-7-phosphate:thiamin diphosphate glycolaldehydetransferase (EC 2.2.1.1), encoded by WKRD01000002_1_334. MetaNetX MNXR110600.
- TPP + D-Xylulose5-phosphate <-> Glyceraldehyde3-phosphate + 2-(1,2-Dihydroxyethyl)-TPP in the cytosol. D-xylulose-5-phosphate:thiamin diphosphate glycolaldehydetransferase (EC 2.2.1.1), encoded by WKRD01000002_1_334. KEGG R06861; MetaNetX MNXR110598.
- Glyceraldehyde3-phosphate + Sedoheptulose7-phosphate <-> D-Xylulose5-phosphate + alpha-D-Ribose 5-phosphate in the cytosol. Sedoheptulose-7-phosphate:D-glyceraldehyde-3-phosphate glycolaldehyde transferase (EC 2.2.1.1), encoded by WKRD01000002_1_334.
- Glyceraldehyde3-phosphate + 6-O-phosphonato-beta-D-fructofuranose <-> D-Xylulose5-phosphate + D-Erythrose4-phosphate in the cytosol. beta-D-Fructose 6-phosphate:D-glyceraldehyde-3-phosphate glycolaldehyde transferase (EC 2.2.1.1), encoded by WKRD01000002_1_334.
- Aminofructose 6-phosphate + alpha-D-Ribose 5-phosphate <-> Sedoheptulose7-phosphate + Iminoerythrose 4-phosphate in the cytosol. sedoheptulose-7-phosphate:D-glyceraldehyde-3-phosphate glycolaldehydetransferase (EC 2.2.1.1), encoded by WKRD01000002_1_334.
- TPP + Sedoheptulose7-phosphate <-> 2-(1,2-Dihydroxyethyl)-TPP + alpha-D-Ribose 5-phosphate in the cytosol. D-Sedoheptulose-7-phosphate:thiamin diphosphate glycolaldehydetransferase (EC 2.2.1.1), encoded by WKRD01000002_1_334.
- L-ribulose-5-phosphate <-> L-Xylulose 5-phosphate in the cytosol. Ribulose Phosphate 3 Epimerase (EC 5.1.3.1), encoded by WKRD01000002_1_130.

Genes: WKRD01000002_1_334, WKRD01000002_1_130

Subsystem: pentose phosphate pathway (partial)